One subsystem of KBase model GCF_000015045.1, a genome-scale metabolic model of Pelobacter propionicus DSM 2379: 8 reactions and 8 genes.
The model file names no subsystems; reactions are grouped by the subsystem or pathway that their identifiers have in BiGG, VMH, KEGG or MetaCyc, so a group may be only a fragment of its pathway.

1. CDPglucose 4,6-hydro-lyase, EC 4.2.1.45
   CDP-glucose -> H2O + CDP-4-dehydro-6-deoxy-D-glucose  (cytosol)
   Genes: PPRO_RS16680
   KEGG R02426

2. UDP-N-acetylmuramate:NADP+ oxidoreductase, EC 1.1.1.158, 1.3.1.98
   NADP + UDP-MurNAc <-> NADPH + H+ + UDP-N-acetylglucosamine enolpyruvate  (cytosol)
   Genes: PPRO_RS16370
   KEGG R03192

3. Phosphoenolpyruvate:UDP-N-acetyl-D-glucosamine 1-carboxyvinyl-transferase, EC 2.5.1.7
   UDP-N-acetylglucosamine + Phosphoenolpyruvate <-> Phosphate + UDP-N-acetylglucosamine enolpyruvate  (cytosol)
   Genes: PPRO_RS15105
   KEGG R00660

4. chitobiose N-acetylglucosaminohydrolase, EC 3.2.1.52
   H2O + Chitobiose -> 2 N-Acetyl-D-glucosamine  (cytosol)
   Genes: PPRO_RS11680
   KEGG R00022

5. Acetyl-CoA:D-glucosamine-1-phosphate N-acetyltransferase, EC 2.3.1.157
   Acetyl-CoA + D-Glucosamine1-phosphate -> CoA + H+ + N-Acetyl-D-glucosamine1-phosphate  (cytosol)
   Genes: PPRO_RS02450
   KEGG R05332

6. UTP:N-acetyl-alpha-D-glucosamine-1-phosphate uridylyltransferase, EC 2.7.7.23
   UTP + N-Acetyl-D-glucosamine1-phosphate <-> PPi + UDP-N-acetylglucosamine  (cytosol)
   Genes: PPRO_RS02450
   KEGG R00416

7. UDP-N-acetyl-D-glucosamine 4-epimerase, EC 5.1.3.2, 5.1.3.7
   UDP-N-acetylglucosamine <-> UDP-N-acetyl-D-galactosamine  (cytosol)
   Genes: PPRO_RS14755 and PPRO_RS16665
   KEGG R00418

8. D-Glucosamine 1-phosphate 1,6-phosphomutase, EC 5.4.2.10
   D-Glucosamine1-phosphate <-> D-Glucosamine phosphate  (cytosol)
   Genes: PPRO_RS11195
   KEGG R02060

Genes: PPRO_RS16680, PPRO_RS14755, PPRO_RS16665, PPRO_RS16370, PPRO_RS15105, PPRO_RS11680, PPRO_RS02450, PPRO_RS11195

Subsystem: Amino sugar and nucleotide sugar metabolism